One subsystem of imm904_new (hongzhonglu/Unified_Yeast_GEMs_Database), a genome-scale metabolic model of Saccharomyces cerevisiae S288C: 7 reactions and 16 genes.
The model file names no subsystems; reactions are grouped by the subsystem or pathway that their identifiers have in BiGG, VMH, KEGG or MetaCyc, so a group may be only a fragment of its pathway.

reaction | equation | compartment | EC | gene rule | PMID
Dolichol kinase | CTP + Dolichol -> CDP + Dolichol phosphate + H | cytosol | 2.7.1.108 | SEC59 | -
Dolichyl phosphate D mannosyltransferase | Dolichol phosphate [cytosol] + GDP D mannose [cytosol] -> Dolichyl phosphate D mannose [endoplasmic_Reticulum] + GDP [cytosol] | several | - | DPM1 | -
Dolichyl phosphate mannose protein mannosyltransferase endoplasmic reticular | Dolichyl phosphate D mannose -> Dolichol phosphate + H + Mannan | endoplasmic_Reticulum | - | (PMT1 and PMT2) or PMT3 or PMT4 or PMT5 or PMT6 | -
Glycolipid 1 3 alpha D mannosyltransferase Golgi apparatus | GDP D mannose + beta D Mannosyldiacetylchitobiosyldiphosphodolichol -> GDP + H + alpha D mannosyl beta D mannosyl diacylchitobiosyldiphosphodolichol | Golgi_Apparatus | 2.4.1.132 | - | -
Glycolipid 1 6 alpha D mannosyltransferase Golgi apparatus | GDP D mannose + alpha D mannosyl beta D mannosyl diacylchitobiosyldiphosphodolichol -> GDP + H + alpha D mannosyl 2 beta D mannosyl diacetylchitobiosyldiphosphodolichol | Golgi_Apparatus | - | - | -
Glycolipid 1 2 alpha D mannosyltransferase Golgi apparatus | GDP D mannose + alpha D mannosyl 2 beta D mannosyl diacetylchitobiosyldiphosphodolichol -> GDP + H + alpha D mannosyl 3 beta D mannosyl diacetylchitodiphosphodolichol | Golgi_Apparatus | 2.4.1.131 | KRE2 or KTR1 or KTR2 or KTR3 or KTR4 or KTR5 or KTR6 or YUR1 | -
Glycolipid 1 2 alpha D mannosyltransferase Golgi apparatus | GDP D mannose + alpha D mannosyl 3 beta D mannosyl diacetylchitodiphosphodolichol -> GDP + H + alpha D Mannosyl 4 beta D mannosyl diacetylchitobiosyldiphosphodolichol | Golgi_Apparatus | 2.4.1.131 | KRE2 or KTR1 or KTR2 or KTR3 or KTR4 or KTR5 or KTR6 or YUR1 | -

Subsystem: Glycoprotein Metabolism